Glyoxylate and dicarboxylate metabolism in Candidatus Nitrososphaera gargensis Ga9.2
Subsystem of AGORA 1.03 Candidatus Nitrososphaera gargensis Ga9.2, a genome-scale metabolic model of Candidatus Nitrososphaera gargensis Ga9.2. It holds 7 reactions and 3 genes.

1. Glycolate oxidase (GLYCTO1), EC 1.1.3.15
   glycolate + O2 → glyoxylate + Hydrogen peroxide  (cytosol)
   Genes: unknown gene and g.238840.CDS.1116

2. Glycolate oxidase (GLYCTO2)
   glycolate + Ubiquinone-8 → glyoxylate + Ubiquinol-8  (cytosol)
   Genes: g.238840.CDS.1116 and unknown genes

3. Glycolate oxidase (GLYCTO3)
   glycolate + Menaquinone 8 → glyoxylate + Menaquinol 8  (cytosol)
   Genes: unknown genes and g.238840.CDS.1116

4. Glycolate oxidase (GLYCTO4)
   2-Demethylmenaquinone 8 + glycolate → 2-Demethylmenaquinol 8 + glyoxylate  (cytosol)
   Genes: unknown gene and g.238840.CDS.1116 and unknown gene

5. hydroxypyruvate isomerase (HPYRI), EC 5.3.1.22
   3-hydroxypyruvate ⇌ 2-Hydroxy-3-oxopropanoate  (cytosol)
   Genes: g.238840.CDS.581

6. tartronate semialdehyde reductase (TRSARr), EC 1.1.1, 1.1.1.60
   2-Hydroxy-3-oxopropanoate + H+ + NADH ⇌ D-glycerate + NAD+  (cytosol)
   Genes: g.238840.CDS.1062 or g.238840.CDS.1062

7. tartronate semialdehyde reductase, NADP (TRSARry)
   2-Hydroxy-3-oxopropanoate + H+ + NADPH → D-glycerate + NADP+  (cytosol)
   Genes: g.238840.CDS.1062 or g.238840.CDS.1062

Genes: g.238840.CDS.1116, g.238840.CDS.581, g.238840.CDS.1062